Biosynthesis of secondary metabolites - Pseudomonas sp. DY-1
KEGG pathway psdy01110
Organism: Pseudomonas sp. DY-1 (Prokaryotes > Bacteria > other Gammaproteobacteria > Pseudomonas)
Projected from a reference pathway through KEGG orthologs, so not all of it need apply to this organism.
Only part of this genome's gene assignments is listed here.
Class: Pathway map

Glyoxylate cycle (module M00012, complete in this genome):
1. Acetyl-CoA + Oxaloacetate <=> Citrate. Reaction R00351.
2. Citrate <=> cis-Aconitate. Citrate <=> cis-Aconitate + H2O (R01325, EC 4.2.1.3). Catalysed by aconitate hydratase 2 / 2-methylisocitrate dehydratase: acnB (D6Z43_02805).
3. cis-Aconitate <=> Isocitrate. Isocitrate <=> cis-Aconitate + H2O (R01900, EC 4.2.1.3). Catalysed by aconitate hydratase 2 / 2-methylisocitrate dehydratase: acnB.
4. Isocitrate <=> Glyoxylate. Reaction R00479.
5. Acetyl-CoA + Glyoxylate <=> (S)-Malate. (S)-Malate + CoA <=> Acetyl-CoA + H2O + Glyoxylate (R00472, EC 2.3.3.9). Catalysed by malate synthase: D6Z43_17840.
6. (S)-Malate <=> Oxaloacetate. Reaction R00342.

Cysteine biosynthesis, serine => cysteine (module M00021, complete in this genome):
1. L-Serine <=> O-Acetyl-L-serine. L-Serine + Acetyl-CoA <=> O-Acetyl-L-serine + CoA (R00586, EC 2.3.1.30). Catalysed by serine O-acetyltransferase: cysE (D6Z43_14170).
2. O-Acetyl-L-serine + Hydrogen sulfide <=> L-Cysteine. O-Acetyl-L-serine + Hydrogen sulfide <=> L-Cysteine + Acetate (R00897, EC 2.5.1.47). Catalysed by cysteine synthase: cysK (D6Z43_10710).

Threonine biosynthesis, aspartate => homoserine => threonine (module M00018, partly present):
1. L-Aspartate <=> 4-Phospho-L-aspartate. Reaction R00480.
2. 4-Phospho-L-aspartate <=> L-Aspartate 4-semialdehyde. L-Aspartate 4-semialdehyde + Orthophosphate + NADP+ <=> 4-Phospho-L-aspartate + NADPH + H+ (R02291, EC 1.2.1.11). Catalysed by aspartate-semialdehyde dehydrogenase: asd (D6Z43_09935).
3. L-Aspartate 4-semialdehyde <=> L-Homoserine. Reaction R01773 or R01775.
4. L-Homoserine <=> O-Phospho-L-homoserine. ATP + L-Homoserine <=> ADP + O-Phospho-L-homoserine (R01771, EC 2.7.1.39). Catalysed by phosphoserine / homoserine phosphotransferase: thrH (D6Z43_08130).
5. O-Phospho-L-homoserine <=> L-Threonine. O-Phospho-L-homoserine + H2O <=> L-Threonine + Orthophosphate (R01466, EC 4.2.3.1). Catalysed by threonine synthase: D6Z43_25575.

Further reactions:
- Pyruvate <=> (S)-2-Acetolactate. (S)-2-Acetolactate + CO2 <=> 2 Pyruvate (R00226, EC 2.2.1.6). Catalysed by acetolactate synthase I/III small subunit: ilvN (D6Z43_24260).
- 2-Oxobutanoate <=> (S)-2-Aceto-2-hydroxybutanoate. Pyruvate + 2-Oxobutanoate <=> (S)-2-Aceto-2-hydroxybutanoate + CO2 (R08648, EC 2.2.1.6). Catalysed by acetolactate synthase I/III small subunit: ilvN.
- L-Histidinol <=> L-Histidinal. L-Histidinol + NAD+ <=> L-Histidinal + NADH + H+ (R03012, EC 1.1.1.23). Catalysed by histidinol dehydrogenase: hisD (D6Z43_14635).
- L-Histidinal <=> L-Histidine. L-Histidinal + H2O + NAD+ <=> L-Histidine + NADH + H+ (R01163, EC 1.1.1.23). Catalysed by histidinol dehydrogenase: hisD.
- 5-Aminolevulinate <=> Porphobilinogen. 2 5-Aminolevulinate <=> Porphobilinogen + 2 H2O (R00036, EC 4.2.1.24). Catalysed by porphobilinogen synthase: hemB (D6Z43_21100).
- Hydroxypyruvate <=> D-Glycerate. D-Glycerate + NAD+ <=> Hydroxypyruvate + NADH + H+ (R01388, EC 1.1.1.29). Catalysed by glycerate dehydrogenase: D6Z43_24800.
- Glycine <=> Ammonia. Glycine + Tetrahydrofolate + NAD+ <=> 5,10-Methylenetetrahydrofolate + Ammonia + CO2 + NADH + H+ (R01221, EC 1.4.1.27). Catalysed by dihydrolipoyl dehydrogenase: lpdA (D6Z43_07385), lpdA (D6Z43_08995); glycine cleavage system T protein (aminomethyltransferase): gcvT (D6Z43_05260), gcvT (D6Z43_21205), gcvT (D6Z43_27000); glycine cleavage system H protein: gcvH (D6Z43_21210).
- GTP <=> 2,5-Diamino-6-(5-phospho-D-ribosylamino)pyrimidin-4(3H)-one. GTP + 4 H2O <=> Formate + 2,5-Diamino-6-(5-phospho-D-ribosylamino)pyrimidin-4(3H)-one + 2 Orthophosphate (R00425, EC 3.5.4.25). Catalysed by GTP cyclohydrolase II: ribA (D6Z43_16520); 3,4-dihydroxy 2-butanone 4-phosphate synthase / GTP cyclohydrolase II: ribB (D6Z43_13500), ribB (D6Z43_16555).
- D-Ribulose 5-phosphate <=> L-3,4-Dihydroxybutan-2-one 4-phosphate. D-Ribulose 5-phosphate <=> L-3,4-Dihydroxybutan-2-one 4-phosphate + Formate (R07281, EC 4.1.99.12). Catalysed by 3,4-dihydroxy 2-butanone 4-phosphate synthase / GTP cyclohydrolase II: ribB.
- 2-Polyprenyl-6-hydroxyphenol <=> 2-Polyprenyl-6-methoxyphenol. 2-Polyprenyl-6-hydroxyphenol + S-Adenosyl-L-methionine <=> 2-Polyprenyl-6-methoxyphenol + S-Adenosyl-L-homocysteine (R08769, EC 2.1.1.222). Catalysed by 2-polyprenyl-6-hydroxyphenyl methylase / 3-demethylubiquinone-9 3-methyltransferase: ubiG (D6Z43_01800).
- 3-Demethylubiquinol <=> Ubiquinol. S-Adenosyl-L-methionine + 3-Demethylubiquinol <=> S-Adenosyl-L-homocysteine + Ubiquinol (R12657, EC 2.1.1.64). Catalysed by 2-polyprenyl-6-hydroxyphenyl methylase / 3-demethylubiquinone-9 3-methyltransferase: ubiG.
- Uroporphyrinogen III <=> Precorrin 2. 2 S-Adenosyl-L-methionine + Uroporphyrinogen III <=> 2 S-Adenosyl-L-homocysteine + Precorrin 2 (R03194, EC 2.1.1.107). Catalysed by uroporphyrin-III C-methyltransferase / precorrin-2 dehydrogenase / sirohydrochlorin ferrochelatase: cobA (D6Z43_07110); uroporphyrin-III C-methyltransferase: cobA (D6Z43_02745).
- Precorrin 2 <=> Sirohydrochlorin. Precorrin 2 + NAD+ <=> Sirohydrochlorin + NADH + H+ (R03947, EC 1.3.1.76). Catalysed by uroporphyrin-III C-methyltransferase / precorrin-2 dehydrogenase / sirohydrochlorin ferrochelatase: cobA.
- Sirohydrochlorin <=> Siroheme. Siroheme + 2 H+ <=> Fe2+ + Sirohydrochlorin (R02864, EC 4.99.1.4). Catalysed by uroporphyrin-III C-methyltransferase / precorrin-2 dehydrogenase / sirohydrochlorin ferrochelatase: cobA.
- 3-Dehydroquinate <=> 3-Dehydroshikimate. 3-Dehydroquinate <=> 3-Dehydroshikimate + H2O (R03084, EC 4.2.1.10). Catalysed by 3-dehydroquinate dehydratase II: aroQ (D6Z43_06825), aroQ (D6Z43_22950).
- N-(L-Arginino)succinate <=> L-Arginine. N-(L-Arginino)succinate <=> Fumarate + L-Arginine (R01086, EC 4.3.2.1). Catalysed by argininosuccinate lyase: argH (D6Z43_20985).
- 3-Methyl-2-oxobutanoic acid <=> 2-Dehydropantoate. 5,10-Methylenetetrahydrofolate + 3-Methyl-2-oxobutanoic acid + H2O <=> Tetrahydrofolate + 2-Dehydropantoate (R01226, EC 2.1.2.11). Catalysed by 3-methyl-2-oxobutanoate hydroxymethyltransferase: panB (D6Z43_24130).
- L-Aspartate <=> beta-Alanine. L-Aspartate <=> beta-Alanine + CO2 (R00489, EC 4.1.1.11). Catalysed by aspartate 1-decarboxylase: D6Z43_24120.
- dTDP-glucose <=> dTDP-4-oxo-6-deoxy-D-glucose. dTDP-glucose <=> dTDP-4-oxo-6-deoxy-D-glucose + H2O (R06513, EC 4.2.1.46). Catalysed by dTDP-glucose 4,6-dehydratase: rfbB (D6Z43_21485).
- Chorismate <=> Prephenate (R01715, EC 5.4.99.5). Catalysed by chorismate mutase / prephenate dehydratase: pheA (D6Z43_01825).
- Prephenate <=> Phenylpyruvate. Prephenate <=> Phenylpyruvate + H2O + CO2 (R01373, EC 4.2.1.51). Catalysed by chorismate mutase / prephenate dehydratase: pheA.
- alpha-Isopropylmalate <=> 2-Isopropylmaleate. alpha-Isopropylmalate <=> 2-Isopropylmaleate + H2O (R03968, EC 4.2.1.33). Catalysed by 3-isopropylmalate/(R)-2-methylmalate dehydratase small subunit: leuD (D6Z43_09950).
- (2R,3S)-3-Isopropylmalate <=> 2-Isopropylmaleate. (2R,3S)-3-Isopropylmalate <=> 2-Isopropylmaleate + H2O (R04001, EC 4.2.1.33). Catalysed by 3-isopropylmalate/(R)-2-methylmalate dehydratase small subunit: leuD.
- (2R,3S)-3-Isopropylmalate <=> (2S)-2-Isopropyl-3-oxosuccinate. (2R,3S)-3-Isopropylmalate + NAD+ <=> (2S)-2-Isopropyl-3-oxosuccinate + NADH + H+ (R04426, EC 1.1.1.85). Catalysed by 3-isopropylmalate dehydrogenase: leuB (D6Z43_09940).
- L-Arogenate <=> L-Phenylalanine. L-Arogenate <=> L-Phenylalanine + H2O + CO2 (R00691, EC 4.2.1.51). Catalysed by chorismate mutase / prephenate dehydratase: pheA.
- Acetyl-CoA <=> Malonyl-CoA. ATP + Acetyl-CoA + HCO3- <=> ADP + Orthophosphate + Malonyl-CoA (R00742, EC 6.4.1.2). Catalysed by acetyl-CoA carboxylase, biotin carboxylase subunit: accC (D6Z43_22940); acetyl-CoA carboxylase carboxyl transferase subunit beta: D6Z43_09800.
- Acetaldehyde <=> Acetate. Acetaldehyde + NADP+ + H2O <=> Acetate + NADPH + H+ (R00711, EC 1.2.1.-). Catalysed by aldehyde dehydrogenase: D6Z43_05410, D6Z43_16110.
- 4-Hydroxybenzoyl-CoA <=> 4-Hydroxybenzoate. 4-Hydroxybenzoyl-CoA + H2O <=> 4-Hydroxybenzoate + CoA (R01301, EC 3.1.2.23). Catalysed by 4-hydroxybenzoyl-CoA thioesterase: ybgC (D6Z43_26505).
- Pyruvate <=> Phosphoenolpyruvate. ATP + Pyruvate <=> ADP + Phosphoenolpyruvate (R00200, EC 2.7.1.40). Catalysed by pyruvate kinase: pyk (D6Z43_10485), pyk (D6Z43_25445).
- Pyruvate <=> Acetyl-CoA. Pyruvate + CoA + NAD+ <=> Acetyl-CoA + CO2 + NADH + H+ (R00209, EC 1.2.1.104). Catalysed by pyruvate dehydrogenase E1 component: aceE (D6Z43_22215); dihydrolipoyl dehydrogenase: lpdA; pyruvate dehydrogenase E2 component (dihydrolipoyllysine-residue acetyltransferase): aceF (D6Z43_22210).
- L-Valine <=> 3-Methyl-2-oxobutanoic acid. L-Valine + Pyruvate <=> 3-Methyl-2-oxobutanoic acid + L-Alanine (R01215, EC 2.6.1.66). Catalysed by alanine-synthesizing transaminase: D6Z43_08410.
- 2-Oxoglutarate <=> Succinyl-CoA. 2-Oxoglutarate + CoA + NAD+ <=> Succinyl-CoA + CO2 + NADH + H+ (R08549, EC 1.2.1.105). Catalysed by dihydrolipoyl dehydrogenase: lpdA; 2-oxoglutarate dehydrogenase E2 component (dihydrolipoamide succinyltransferase): odhB (D6Z43_09000).
- L-Glutamate <=> N-Acetyl-L-glutamate. Acetyl-CoA + L-Glutamate <=> CoA + N-Acetyl-L-glutamate (R00259, EC 2.3.1.1). Catalysed by amino-acid N-acetyltransferase: argA (D6Z43_21275).
- N-Acetyl-L-glutamate <=> N-Acetyl-L-glutamate 5-phosphate. ATP + N-Acetyl-L-glutamate <=> ADP + N-Acetyl-L-glutamate 5-phosphate (R02649, EC 2.7.2.8). Catalysed by acetylglutamate kinase: argB (D6Z43_20745).
- L-Serine <=> Pyruvate. L-Serine <=> Pyruvate + Ammonia (R00220, EC 4.3.1.19). Catalysed by threonine dehydratase: ilvA (D6Z43_05085), ilvA (D6Z43_18565).
- L-Serine <=> O-Phospho-L-serine. O-Phospho-L-serine + H2O <=> L-Serine + Orthophosphate (R00582, EC 3.1.3.3). Catalysed by phosphoserine phosphatase: serB (D6Z43_22430); phosphoserine / homoserine phosphotransferase: thrH.
- O-Phospho-L-serine <=> 3-Phosphonooxypyruvate. O-Phospho-L-serine + 2-Oxoglutarate <=> 3-Phosphonooxypyruvate + L-Glutamate (R04173, EC 2.6.1.52). Catalysed by phosphoserine aminotransferase: serC (D6Z43_01820).
- L-Serine <=> L-Cysteine. L-Serine + Hydrogen sulfide <=> L-Cysteine + H2O (R00891, EC 4.2.1.22). Catalysed by cystathionine beta-synthase: D6Z43_18700.
- L-Serine <=> L-Cystathionine. L-Serine + L-Homocysteine <=> L-Cystathionine + H2O (R01290, EC 4.2.1.22). Catalysed by cystathionine beta-synthase: D6Z43_18700.
- L-Cystathionine <=> L-Homocysteine. L-Cystathionine + H2O <=> L-Homocysteine + Ammonia + Pyruvate (R01286, EC 4.4.1.13). Catalysed by cysteine-S-conjugate beta-lyase: metC (D6Z43_10820).
- ATP + Glycerol <=> ADP + sn-Glycerol 3-phosphate (R00847, EC 2.7.1.30). Catalysed by glycerol kinase: glpK (D6Z43_12765).
- Phosphatidylserine <=> Phosphatidylethanolamine. Phosphatidylserine <=> Phosphatidylethanolamine + CO2 (R02055, EC 4.1.1.65). Catalysed by phosphatidylserine decarboxylase: psd (D6Z43_22445).
- L-Ornithine <=> Putrescine. L-Ornithine <=> Putrescine + CO2 (R00670, EC 4.1.1.17). Catalysed by ornithine decarboxylase: D6Z43_14925.
- sn-Glycerol 3-phosphate <=> 1-Acyl-sn-glycerol 3-phosphate. sn-Glycerol 3-phosphate + Acyl-CoA <=> 1-Acyl-sn-glycerol 3-phosphate + CoA (R00851, EC 2.3.1.15). Catalysed by glycerol-3-phosphate O-acyltransferase: plsB (D6Z43_25875).
- D-Ribose 5-phosphate <=> D-Ribulose 5-phosphate (R01056, EC 5.3.1.6). Catalysed by ribose 5-phosphate isomerase A: rpiA (D6Z43_18570).
- 2-Oxoadipate <=> Glutaryl-CoA. 2-Oxoadipate + CoA + NAD+ <=> Glutaryl-CoA + CO2 + NADH + H+ (R01933, EC 1.2.1.-). Catalysed by dihydrolipoyl dehydrogenase: lpdA; 2-oxoglutarate dehydrogenase E2 component (dihydrolipoamide succinyltransferase): odhB.
- S-Adenosyl-L-methionine <=> S-Adenosylmethioninamine. S-Adenosyl-L-methionine + H+ <=> S-Adenosylmethioninamine + CO2 (R00178, EC 4.1.1.50). Catalysed by S-adenosylmethionine decarboxylase: speD (D6Z43_17120).
- L-Arginine <=> L-Citrulline. L-Arginine + H2O <=> L-Citrulline + Ammonia (R00552, EC 3.5.3.6). Catalysed by arginine deiminase: arcA (D6Z43_21445).
- Agmatine <=> N-Carbamoylputrescine. Agmatine + H2O <=> N-Carbamoylputrescine + Ammonia (R01416, EC 3.5.3.12). Catalysed by agmatine deiminase: aguA (D6Z43_19045).
- Succinate <=> Succinyl-CoA. ATP + Succinate + CoA <=> ADP + Orthophosphate + Succinyl-CoA (R00405, EC 6.2.1.5). Catalysed by succinyl-CoA synthetase alpha subunit: sucD (D6Z43_08985).
- L-Threonine <=> 2-Oxobutanoate. L-Threonine <=> 2-Oxobutanoate + Ammonia (R00996, EC 4.3.1.19). Catalysed by threonine dehydratase: ilvA.
- IMP <=> 1-(5'-Phosphoribosyl)-5-formamido-4-imidazolecarboxamide. IMP + H2O <=> 1-(5'-Phosphoribosyl)-5-formamido-4-imidazolecarboxamide (R01127, EC 3.5.4.10). Catalysed by phosphoribosylaminoimidazolecarboxamide formyltransferase / IMP cyclohydrolase: purH (D6Z43_22915).
- Xanthosine 5'-phosphate <=> Xanthosine. Xanthosine 5'-phosphate + H2O <=> Xanthosine + Orthophosphate (R02719, EC 3.1.3.5). Catalysed by 5'/3'-nucleotidase: surE (D6Z43_26115).
- Sulfate <=> Adenylyl sulfate. ATP + Sulfate <=> Diphosphate + Adenylyl sulfate (R00529, EC 2.7.7.4). Catalysed by bifunctional enzyme CysN/CysC: cysN (D6Z43_14595); sulfate adenylyltransferase subunit 2: cysD (D6Z43_14600), cysD (D6Z43_26915).
- Butanoyl-CoA <=> Crotonoyl-CoA. Butanoyl-CoA + FAD <=> FADH2 + Crotonoyl-CoA (R01175, EC 1.3.8.7). Catalysed by acyl-CoA dehydrogenase: D6Z43_22305.
- (S)-3-Hydroxybutanoyl-CoA <=> Acetoacetyl-CoA. (S)-3-Hydroxybutanoyl-CoA + NAD+ <=> Acetoacetyl-CoA + NADH + H+ (R01975, EC 1.1.1.35). Catalysed by 3-hydroxyacyl-CoA dehydrogenase / enoyl-CoA hydratase / 3-hydroxybutyryl-CoA epimerase / enoyl-CoA isomerase: fadB (D6Z43_09270).
- (S)-3-Hydroxybutanoyl-CoA <=> Crotonoyl-CoA. (S)-3-Hydroxybutanoyl-CoA <=> Crotonoyl-CoA + H2O (R03026, EC 4.2.1.17). Catalysed by 3-hydroxyacyl-CoA dehydrogenase / enoyl-CoA hydratase / 3-hydroxybutyryl-CoA epimerase / enoyl-CoA isomerase: fadB.
- (S)-2-Methylbutanoyl-CoA <=> 2-Methylbut-2-enoyl-CoA. (S)-2-Methylbutanoyl-CoA + Acceptor <=> 2-Methylbut-2-enoyl-CoA + Reduced acceptor (R03172, EC 1.3.8.7). Catalysed by acyl-CoA dehydrogenase: D6Z43_22305.
- 1-(5'-Phosphoribosyl)-5-amino-4-imidazolecarboxamide <=> 1-(5'-Phosphoribosyl)-5-formamido-4-imidazolecarboxamide. 10-Formyltetrahydrofolate + 1-(5'-Phosphoribosyl)-5-amino-4-imidazolecarboxamide <=> Tetrahydrofolate + 1-(5'-Phosphoribosyl)-5-formamido-4-imidazolecarboxamide (R04560, EC 2.1.2.3). Catalysed by phosphoribosylaminoimidazolecarboxamide formyltransferase / IMP cyclohydrolase: purH.
- (2S,3S)-3-Hydroxy-2-methylbutanoyl-CoA <=> 2-Methylacetoacetyl-CoA. (2S,3S)-3-Hydroxy-2-methylbutanoyl-CoA + NAD+ <=> 2-Methylacetoacetyl-CoA + NADH + H+ (R04203, EC 1.1.1.35). Catalysed by 3-hydroxyacyl-CoA dehydrogenase / enoyl-CoA hydratase / 3-hydroxybutyryl-CoA epimerase / enoyl-CoA isomerase: fadB.
- (2S,3S)-3-Hydroxy-2-methylbutanoyl-CoA <=> 2-Methylbut-2-enoyl-CoA. (2S,3S)-3-Hydroxy-2-methylbutanoyl-CoA <=> 2-Methylbut-2-enoyl-CoA + H2O (R04204, EC 4.2.1.17). Catalysed by 3-hydroxyacyl-CoA dehydrogenase / enoyl-CoA hydratase / 3-hydroxybutyryl-CoA epimerase / enoyl-CoA isomerase: fadB.
- 2-Octaprenyl-3-methyl-5-hydroxy-6-methoxy-1,4-benzoquinone <=> Ubiquinone-8. 2-Octaprenyl-3-methyl-5-hydroxy-6-methoxy-1,4-benzoquinone + S-Adenosyl-L-methionine <=> Ubiquinone-8 + S-Adenosyl-L-homocysteine (R05614, EC 2.1.1.64). Catalysed by 2-polyprenyl-6-hydroxyphenyl methylase / 3-demethylubiquinone-9 3-methyltransferase: ubiG.
- (S)-3-Methyl-2-oxopentanoic acid + Enzyme N6-(lipoyl)lysine <=> [Dihydrolipoyllysine-residue (2-methylpropanoyl)transferase] S-(2-methylbutanoyl)dihydrolipoyllysine + CO2 (R04225, EC 1.2.4.4). Catalysed by 2-oxoisovalerate dehydrogenase E1 component subunit alpha: pdhA (D6Z43_25080).
- Enzyme N6-(dihydrolipoyl)lysine + NAD+ <=> Enzyme N6-(lipoyl)lysine + NADH + H+ (R07618, EC 1.8.1.4). Catalysed by dihydrolipoyl dehydrogenase: lpdA.

Other genes on the map:
- aguB (D6Z43_19040): N-carbamoylputrescine amidase [K12251; EC 3.5.1.53]

Modules complete in this genome:
- Cysteine biosynthesis, serine => cysteine (M00021)
- Histidine biosynthesis, PRPP => histidine (M00026)
- Glyoxylate cycle (M00012)
